One subsystem of iMM904_NADcorrected_1127_FTHFLm_Rintala_Aerobic (tlawrence3/Tasmanian-Devil), a genome-scale metabolic model of Saccharomyces cerevisiae S288C: 10 reactions and 10 genes.

1. 2 hydroxybutyrate cotransport with proton
   2_Hydroxybutyrate [extracellular] + H [extracellular] <-> 2_Hydroxybutyrate [cytoplasm] + H [cytoplasm]

2. 2 HydroxybutyrateNAD oxidoreductase, EC 1.1.1.27
   2_Hydroxybutyrate + NAD+ <-> 2_Oxobutanoate + H + Nicotinamide adenine dinucleotide reduced  (cytoplasm)

3. sulfate adenylyltransferase, EC 2.7.7.4
   ATP + H + Sulfate -> Adenosine 5 phosphosulfate + Diphosphate  (cytoplasm)
   Genes: MET3

4. adenylyl sulfate kinase, EC 2.7.1.25
   Adenosine 5 phosphosulfate + ATP -> ADP + H + 3 Phosphoadenylyl sulfate  (cytoplasm)
   Genes: MET14

5. phosphoadenylyl sulfate reductase thioredoxin, EC 1.8.4.8
   3 Phosphoadenylyl sulfate + Reduced_thioredoxin -> 2 H + Adenosine 3 5 bisphosphate + Sulfite + Oxidized_thioredoxin  (cytoplasm)
   Genes: (MET16 and TRX1) or (MET16 and TRX2)

6. 3 5 bisphosphate nucleotidase, EC 3.1.3.7, 3.1.3.97
   H2O + Adenosine 3 5 bisphosphate -> AMP + Phosphate  (cytoplasm)
   Genes: MET22

7. sulfite reductase NADPH2, EC 1.8.1.2
   3 H2O + Hydrogen_sulfide + 3 NADP+ <-> 5 H + 3 Nicotinamide adenine dinucleotide phosphate reduced + Sulfite  (cytoplasm)
   Genes: MET10 or MET5

8. sulfate adenylyltransferase ADP, EC 2.7.7.5
   ADP + H + Sulfate <-> Adenosine 5 phosphosulfate + Phosphate  (cytoplasm)
   Genes: APA1

9. serine O acetyltransferase irreversible
   Acetyl_CoA + L_Serine -> O Acetyl L serine + Coenzyme_A  (cytoplasm)

10. cysteine synthase, EC 2.5.1.47, 2.5.1.65
   O Acetyl L serine + Hydrogen_sulfide -> Acetate + L_Cysteine + H  (cytoplasm)
   Genes: MCY1

Genes: MET14, MET22, MCY1, MET16, TRX1, TRX2, MET3, APA1, MET10, MET5

Subsystem: Cysteine Metabolism